# Fatty acid metabolism - Veillonella parvula
KEGG pathway vpr01212
Organism: Veillonella parvula (Prokaryotes > Bacteria > other Bacillota > Veillonella)
Derived from the reference map by orthology, which does not show that the pathway is active here.
Class: Pathway map

## Fatty acid biosynthesis, elongation (module M00083, complete in this genome)
Step 1: Acetyl-[acyl-carrier protein] + Malonyl-[acyl-carrier protein] => Acetoacetyl-[acp]. Acetyl-[acyl-carrier protein] + Malonyl-[acyl-carrier protein] <=> Acetoacetyl-[acp] + CO2 + Acyl-carrier protein (R04355, EC 2.3.1.179). Catalysed by 3-oxoacyl-[acyl-carrier-protein] synthase II: Vpar_0702.
Step 2: Acetoacetyl-[acp] => (3R)-3-Hydroxybutanoyl-[acyl-carrier protein]. (3R)-3-Hydroxybutanoyl-[acyl-carrier protein] + NADP+ <=> Acetoacetyl-[acp] + NADPH + H+ (R04533, EC 1.1.1.100). Catalysed by 3-oxoacyl-[acyl-carrier protein] reductase: Vpar_0699.
Step 3: (3R)-3-Hydroxybutanoyl-[acyl-carrier protein] => But-2-enoyl-[acyl-carrier protein]. (3R)-3-Hydroxybutanoyl-[acyl-carrier protein] <=> But-2-enoyl-[acyl-carrier protein] + H2O (R04428, EC 4.2.1.59). Catalysed by 3-hydroxyacyl-[acyl-carrier-protein] dehydratase: Vpar_0534.
Step 4: But-2-enoyl-[acyl-carrier protein] => Butyryl-[acp]. Butyryl-[acp] + NAD+ <=> But-2-enoyl-[acyl-carrier protein] + NADH + H+ (R04429, EC 1.3.1.9). Catalysed by enoyl-[acyl-carrier protein] reductase II: Vpar_0690, Vpar_0697.
Step 5: Butyryl-[acp] + Malonyl-[acyl-carrier protein] => 3-Oxohexanoyl-[acp]. Butyryl-[acp] + Malonyl-[acyl-carrier protein] <=> 3-Oxohexanoyl-[acp] + CO2 + Acyl-carrier protein (R04952, EC 2.3.1.179). Catalysed by 3-oxoacyl-[acyl-carrier-protein] synthase II: Vpar_0702.
Step 6: 3-Oxohexanoyl-[acp] => (3R)-3-Hydroxyhexanoyl-[acyl-carrier protein]. (3R)-3-Hydroxyhexanoyl-[acyl-carrier protein] + NADP+ <=> 3-Oxohexanoyl-[acp] + NADPH + H+ (R04953, EC 1.1.1.100). Catalysed by 3-oxoacyl-[acyl-carrier protein] reductase: Vpar_0699.
Step 7: (3R)-3-Hydroxyhexanoyl-[acyl-carrier protein] => trans-Hex-2-enoyl-[acp]. (3R)-3-Hydroxyhexanoyl-[acyl-carrier protein] <=> trans-Hex-2-enoyl-[acp] + H2O (R04954, EC 4.2.1.59). Catalysed by 3-hydroxyacyl-[acyl-carrier-protein] dehydratase: Vpar_0534.
Step 8: trans-Hex-2-enoyl-[acp] => Hexanoyl-[acp]. Hexanoyl-[acp] + NAD+ <=> trans-Hex-2-enoyl-[acp] + NADH + H+ (R04955, EC 1.3.1.9). Catalysed by enoyl-[acyl-carrier protein] reductase II: Vpar_0690, Vpar_0697.
Step 9: Hexanoyl-[acp] + Malonyl-[acyl-carrier protein] => 3-Oxooctanoyl-[acp]. Hexanoyl-[acp] + Malonyl-[acyl-carrier protein] <=> 3-Oxooctanoyl-[acp] + CO2 + Acyl-carrier protein (R04957, EC 2.3.1.179). Catalysed by 3-oxoacyl-[acyl-carrier-protein] synthase II: Vpar_0702.
Step 10: 3-Oxooctanoyl-[acp] => (3R)-3-Hydroxyoctanoyl-[acyl-carrier protein]. (3R)-3-Hydroxyoctanoyl-[acyl-carrier protein] + NADP+ <=> 3-Oxooctanoyl-[acp] + NADPH + H+ (R04536, EC 1.1.1.100). Catalysed by 3-oxoacyl-[acyl-carrier protein] reductase: Vpar_0699.
Step 11: (3R)-3-Hydroxyoctanoyl-[acyl-carrier protein] => trans-Oct-2-enoyl-[acp]. (3R)-3-Hydroxyoctanoyl-[acyl-carrier protein] <=> trans-Oct-2-enoyl-[acp] + H2O (R04537, EC 4.2.1.59). Catalysed by 3-hydroxyacyl-[acyl-carrier-protein] dehydratase: Vpar_0534.
Step 12: trans-Oct-2-enoyl-[acp] => Octanoyl-[acp]. Octanoyl-[acp] + NAD+ <=> trans-Oct-2-enoyl-[acp] + NADH + H+ (R04958, EC 1.3.1.9). Catalysed by enoyl-[acyl-carrier protein] reductase II: Vpar_0690, Vpar_0697.
Step 13: Octanoyl-[acp] + Malonyl-[acyl-carrier protein] => 3-Oxodecanoyl-[acp]. Octanoyl-[acp] + Malonyl-[acyl-carrier protein] <=> 3-Oxodecanoyl-[acp] + CO2 + Acyl-carrier protein (R04960, EC 2.3.1.179). Catalysed by 3-oxoacyl-[acyl-carrier-protein] synthase II: Vpar_0702.
Step 14: 3-Oxodecanoyl-[acp] => (3R)-3-Hydroxydecanoyl-[acyl-carrier protein]. (3R)-3-Hydroxydecanoyl-[acyl-carrier protein] + NADP+ <=> 3-Oxodecanoyl-[acp] + NADPH (R04534, EC 1.1.1.100). Catalysed by 3-oxoacyl-[acyl-carrier protein] reductase: Vpar_0699.
Step 15: (3R)-3-Hydroxydecanoyl-[acyl-carrier protein] => trans-Dec-2-enoyl-[acp]. (3R)-3-Hydroxydecanoyl-[acyl-carrier protein] <=> trans-Dec-2-enoyl-[acp] + H2O (R04535, EC 4.2.1.59). Catalysed by 3-hydroxyacyl-[acyl-carrier-protein] dehydratase: Vpar_0534.
Step 16: trans-Dec-2-enoyl-[acp] => Decanoyl-[acp]. Decanoyl-[acp] + NAD+ <=> trans-Dec-2-enoyl-[acp] + NADH + H+ (R04961, EC 1.3.1.9). Catalysed by enoyl-[acyl-carrier protein] reductase II: Vpar_0690, Vpar_0697.
Step 17: Decanoyl-[acp] + Malonyl-[acyl-carrier protein] => 3-Oxododecanoyl-[acp]. Decanoyl-[acp] + Malonyl-[acyl-carrier protein] <=> 3-Oxododecanoyl-[acp] + CO2 + Acyl-carrier protein (R04963, EC 2.3.1.179). Catalysed by 3-oxoacyl-[acyl-carrier-protein] synthase II: Vpar_0702.
Step 18: 3-Oxododecanoyl-[acp] => (3R)-3-Hydroxydodecanoyl-[acyl-carrier protein]. (3R)-3-Hydroxydodecanoyl-[acyl-carrier protein] + NADP+ <=> 3-Oxododecanoyl-[acp] + NADPH + H+ (R04964, EC 1.1.1.100). Catalysed by 3-oxoacyl-[acyl-carrier protein] reductase: Vpar_0699.
Step 19: (3R)-3-Hydroxydodecanoyl-[acyl-carrier protein] => trans-Dodec-2-enoyl-[acp]. (3R)-3-Hydroxydodecanoyl-[acyl-carrier protein] <=> trans-Dodec-2-enoyl-[acp] + H2O (R04965, EC 4.2.1.59). Catalysed by 3-hydroxyacyl-[acyl-carrier-protein] dehydratase: Vpar_0534.
Step 20: trans-Dodec-2-enoyl-[acp] => Dodecanoyl-[acyl-carrier protein]. Dodecanoyl-[acyl-carrier protein] + NAD+ <=> trans-Dodec-2-enoyl-[acp] + NADH + H+ (R04724, EC 1.3.1.9). Catalysed by enoyl-[acyl-carrier protein] reductase II: Vpar_0690, Vpar_0697.
Step 21: Dodecanoyl-[acyl-carrier protein] + Malonyl-[acyl-carrier protein] => 3-Oxotetradecanoyl-[acp]. Dodecanoyl-[acyl-carrier protein] + Malonyl-[acyl-carrier protein] <=> 3-Oxotetradecanoyl-[acp] + CO2 + Acyl-carrier protein (R04726, EC 2.3.1.179). Catalysed by 3-oxoacyl-[acyl-carrier-protein] synthase II: Vpar_0702.
Step 22: 3-Oxotetradecanoyl-[acp] => (3R)-3-Hydroxytetradecanoyl-[acyl-carrier protein]. (3R)-3-Hydroxytetradecanoyl-[acyl-carrier protein] + NADP+ <=> 3-Oxotetradecanoyl-[acp] + NADPH + H+ (R04566, EC 1.1.1.100). Catalysed by 3-oxoacyl-[acyl-carrier protein] reductase: Vpar_0699.
Step 23: (3R)-3-Hydroxytetradecanoyl-[acyl-carrier protein] => trans-Tetradec-2-enoyl-[acp]. (3R)-3-Hydroxytetradecanoyl-[acyl-carrier protein] <=> trans-Tetradec-2-enoyl-[acp] + H2O (R04568, EC 4.2.1.59). Catalysed by 3-hydroxyacyl-[acyl-carrier-protein] dehydratase: Vpar_0534.
Step 24: trans-Tetradec-2-enoyl-[acp] => Tetradecanoyl-[acp]. Tetradecanoyl-[acp] + NAD+ <=> trans-Tetradec-2-enoyl-[acp] + NADH + H+ (R04966, EC 1.3.1.9). Catalysed by enoyl-[acyl-carrier protein] reductase II: Vpar_0690, Vpar_0697.
Step 25: Tetradecanoyl-[acp] + Malonyl-[acyl-carrier protein] => 3-Oxohexadecanoyl-[acp]. Tetradecanoyl-[acp] + Malonyl-[acyl-carrier protein] <=> 3-Oxohexadecanoyl-[acp] + CO2 + Acyl-carrier protein (R04968, EC 2.3.1.179). Catalysed by 3-oxoacyl-[acyl-carrier-protein] synthase II: Vpar_0702.
Step 26: 3-Oxohexadecanoyl-[acp] => (3R)-3-Hydroxypalmitoyl-[acyl-carrier protein]. (3R)-3-Hydroxypalmitoyl-[acyl-carrier protein] + NADP+ <=> 3-Oxohexadecanoyl-[acp] + NADPH + H+ (R04543, EC 1.1.1.100). Catalysed by 3-oxoacyl-[acyl-carrier protein] reductase: Vpar_0699.
Step 27: (3R)-3-Hydroxypalmitoyl-[acyl-carrier protein] => trans-Hexadec-2-enoyl-[acp]. (3R)-3-Hydroxypalmitoyl-[acyl-carrier protein] <=> trans-Hexadec-2-enoyl-[acp] + H2O (R04544, EC 4.2.1.59). Catalysed by 3-hydroxyacyl-[acyl-carrier-protein] dehydratase: Vpar_0534.
Step 28: trans-Hexadec-2-enoyl-[acp] => Hexadecanoyl-[acp]. Hexadecanoyl-[acp] + NAD+ <=> trans-Hexadec-2-enoyl-[acp] + NADH + H+ (R04969, EC 1.3.1.9). Catalysed by enoyl-[acyl-carrier protein] reductase II: Vpar_0690, Vpar_0697.

## Fatty acid biosynthesis, initiation (module M00082, partly present)
Step 1: Acetyl-CoA => Malonyl-CoA. Reaction R00742. No gene is listed for this step.
Step 2: Malonyl-CoA => Malonyl-[acyl-carrier protein]. Malonyl-CoA + Acyl-carrier protein <=> CoA + Malonyl-[acyl-carrier protein] (R01626, EC 2.3.1.39). Catalysed by [acyl-carrier-protein] S-malonyltransferase: Vpar_0698.
Step 3: From the substrate of step 1: Acetyl-CoA => Acetyl-[acyl-carrier protein]. Reaction R01624. No gene is listed for this step.
Step 4: Acetyl-[acyl-carrier protein] + Malonyl-[acyl-carrier protein] => Acetoacetyl-[acp]. Reaction R04355 (Vpar_0702), as in step 1 of module M00083.
* Alternative to steps 3-4: Acetyl-CoA + Malonyl-[acyl-carrier protein] => Acetoacetyl-[acp]. Acetyl-CoA + Malonyl-[acyl-carrier protein] <=> Acetoacetyl-[acp] + CoA + CO2 (R10707, EC 2.3.1.180). Catalysed by 3-oxoacyl-[acyl-carrier-protein] synthase III: Vpar_0696.

## Further reactions
* 3-Oxohexanoyl-CoA <=> Butanoyl-CoA + Acetyl-CoA. Acetyl-CoA + Butanoyl-CoA <=> CoA + 3-Oxohexanoyl-CoA (R01177, EC 2.3.1.9). Catalysed by acetyl-CoA C-acetyltransferase: Vpar_0651.
* Acetoacetyl-CoA <=> Acetyl-CoA. 2 Acetyl-CoA <=> CoA + Acetoacetyl-CoA (R00238, EC 2.3.1.9). Catalysed by acetyl-CoA C-acetyltransferase: Vpar_0651.
* Hexadecanoyl-[acp] => 3-Oxostearoyl-[acp]. Hexadecanoyl-[acp] + Malonyl-[acyl-carrier protein] <=> 3-Oxostearoyl-[acp] + Acyl-carrier protein + CO2 (R07762, EC 2.3.1.179). Catalysed by 3-oxoacyl-[acyl-carrier-protein] synthase II: Vpar_0702.
* 3-Oxostearoyl-[acp] => (3R)-3-Hydroxyoctadecanoyl-[acyl-carrier protein]. 3-Oxostearoyl-[acp] + NADPH + H+ <=> (3R)-3-Hydroxyoctadecanoyl-[acyl-carrier protein] + NADP+ (R07763, EC 1.1.1.100). Catalysed by 3-oxoacyl-[acyl-carrier protein] reductase: Vpar_0699.
* (3R)-3-Hydroxyoctadecanoyl-[acyl-carrier protein] => (2E)-Octadecenoyl-[acp]. (3R)-3-Hydroxyoctadecanoyl-[acyl-carrier protein] <=> (2E)-Octadecenoyl-[acp] + H2O (R07764, EC 2.3.1.-, 4.2.1.-). Catalysed by 3-hydroxyacyl-[acyl-carrier-protein] dehydratase: Vpar_0534.
* (2E)-Octadecenoyl-[acp] => Octadecanoyl-[acyl-carrier protein]. (2E)-Octadecenoyl-[acp] + NADH + H+ <=> Octadecanoyl-[acyl-carrier protein] + NAD+ (R07765, EC 1.3.1.9). Catalysed by enoyl-[acyl-carrier protein] reductase II: Vpar_0690, Vpar_0697.

## Modules complete in this genome
* Fatty acid biosynthesis, elongation (M00083)
